SRR9222419.asm1 (Gibbons-Lab/2021_microbiome_course_data): Cofactor and Prosthetic Group Biosynthesis
Organism: an organism or community that the file does not name
135 reactions and 164 genes.
The model file names no subsystems; reactions are grouped by the subsystem or pathway that their identifiers have in BiGG, VMH, KEGG or MetaCyc, so a group may be only a fragment of its pathway.

1. P-aminobenzoyl-glutamate hydrolase
   4-aminobenzoyl-glutamate + H2O <=> 4-Aminobenzoate + L-Glutamate  (cytosol)
   Genes: k141_196_151 and k141_432_212

2. Dihydropteroate synthase, EC 2.5.1.15
   4-Aminobenzoate + 6-hydroxymethyl-dihydropterin pyrophosphate => Dihydropteroate + Diphosphate  (cytosol)
   Genes: k141_123_34 or k141_386_97

3. Dihydrofolate synthase, EC 6.3.2.12, 6.3.2.17
   ATP + Dihydropteroate + L-Glutamate => ADP + 7,8-Dihydrofolate + H+ + Phosphate  (cytosol)
   Genes: k141_232_56 or k141_96_16

4. Dihydrofolate reductase, EC 1.5.1.3
   7,8-Dihydrofolate + H+ + NADPH <=> NADP+ + 5,6,7,8-Tetrahydrofolate  (cytosol)
   Genes: k141_28_28 or k141_366_128 or k141_366_129 or k141_386_53 or k141_386_97 or k141_432_231

5. Glutamyl-tRNA synthetase, EC 6.1.1.17, 6.1.1.24
   ATP + L-Glutamate + TRNA (Glu) => AMP + L-Glutamyl-tRNA(Glu) + Diphosphate  (cytosol)
   Genes: k141_432_12 or k141_69_5

6. Glutamyl-tRNA reductase, EC 1.2.1.70
   L-Glutamyl-tRNA(Glu) + H+ + NADPH => L-Glutamate 1-semialdehyde + NADP+ + TRNA (Glu)  (cytosol)
   Genes: k141_452_5

7. Glutamate-1-semialdehyde aminotransferase, EC 5.4.3.8
   L-Glutamate 1-semialdehyde <=> 5-Amino-4-oxopentanoate  (cytosol)
   Genes: k141_452_6

8. Porphobilinogen synthase, EC 4.2.1.24
   2 5-Amino-4-oxopentanoate => 2 H2O + H+ + Porphobilinogen  (cytosol)
   Genes: k141_452_10

9. Hydroxymethylbilane synthase, EC 2.5.1.61, 4.3.1.8
   H2O + 4 Porphobilinogen => Hydroxymethylbilane + 4 Ammonium  (cytosol)
   Genes: k141_452_8

10. Uroporphyrinogen-III synthase, EC 4.2.1.75
   Hydroxymethylbilane => H2O + Uroporphyrinogen III  (cytosol)
   Genes: k141_452_9

11. Uroporphyrinogen methyltransferase, EC 2.1.1.107
   2 S-Adenosyl-L-methionine + Uroporphyrinogen III => 2 S-Adenosyl-L-homocysteine + Dihydrosirohydrochlorin + H+  (cytosol)
   Genes: k141_452_9 or (k141_452_11 and k141_452_9)

12. Sirohydrochlorin dehydrogenase (NAD), EC 1.3.1.76
   Dihydrosirohydrochlorin + NAD+ => H+ + NADH + Sirohydrochlorin  (cytosol)
   Genes: k141_452_11 or k141_452_9 or (k141_452_11 and k141_452_9)

13. Sirohydrochlorin ferrochelatase, EC 4.99.1.4
   Fe2+ + Sirohydrochlorin => 3 H+ + Siroheme  (cytosol)
   Genes: k141_452_11 or k141_452_9 or (k141_452_11 and k141_452_9)

14. Uroporphyrinogen decarboxylase (uroporphyrinogen III), EC 4.1.1.37
   4 H+ + Uroporphyrinogen III => 4 CO2 + Coproporphyrinogen III  (cytosol)

15. Coproporphyrinogen oxidase (O2 required), EC 1.3.3.3
   Coproporphyrinogen III + 2 H+ + O2 => 2 CO2 + 2 H2O + Protoporphyrinogen IX  (cytosol)
   Genes: k141_196_176 or k141_239_26

16. Protoporphyrinogen oxidase (aerobic), EC 1.3.3.4
   1.5 O2 + Protoporphyrinogen IX => 3 H2O + Protoporphyrin  (cytosol)
   Genes: k141_407_10

17. Ferrochelatase, EC 4.99.1.1
   Fe2+ + Protoporphyrin => 2 H+ + Protoheme  (cytosol)

18. Oxygen Independent coproporphyrinogen-III oxidase, EC 1.3.98.3, 1.3.99.22
   2 S-Adenosyl-L-methionine + Coproporphyrinogen III => 2 CO2 + 2 5'-Deoxyadenosine + 2 L-Methionine + Protoporphyrinogen IX  (cytosol)
   Genes: k141_196_176 or k141_239_26

19. 5'-deoxyadenosine nuclosidase
   5'-Deoxyadenosine + H2O => 5'-deoxyribose + Adenine  (cytosol)
   Genes: k141_398_66

20. O-Phospho-4-hydroxy-L-threonine:2-oxoglutarate aminotransferase, EC 2.6.1.52
   L-Glutamate + 2-Oxo-3-hydroxy-4-phosphobutanoate <=> 2-Oxoglutarate + O-Phospho-4-hydroxy-L-threonine  (cytosol)
   Genes: k141_56_2

21. 2-oxoglutarate decarboxylase, EC 4.1.1.71
   2-Oxoglutarate + H+ + Thiamine diphosphate => CO2 + Succinate semialdehyde-thiamin diphosphate anion  (cytosol)
   Genes: k141_441_3

22. 2-succinyl-6-hydroxy-2,4-cyclohexadiene 1-carboxylate synthase
   Isochorismate + Succinate semialdehyde-thiamin diphosphate anion => 2-Succinyl-6-hydroxy-2,4-cyclohexadiene-1-carboxylate + Pyruvate + Thiamine diphosphate  (cytosol)
   Genes: k141_441_3

23. O-succinylbenzoate-CoA synthase, EC 4.2.1.113
   2-Succinyl-6-hydroxy-2,4-cyclohexadiene-1-carboxylate => H2O + O-Succinylbenzoate  (cytosol)

24. O-succinylbenzoate-CoA ligase, EC 6.2.1.26
   ATP + CoA + O-Succinylbenzoate => AMP + Diphosphate + O-Succinylbenzoyl-CoA  (cytosol)
   Genes: k141_7_3

25. 1,4-dihydroxy-2-napthoyl-CoA synthase
   H+ + O-Succinylbenzoyl-CoA => 1,4-dihydroxy-2-napthoyl-CoA + H2O  (cytosol)
   Genes: k141_441_2

26. 1,4-dihydroxy-2-napthoyl-CoA thioesterase
   1,4-dihydroxy-2-napthoyl-CoA + H2O => CoA + 1,4-Dihydroxy-2-naphthoate + H+  (cytosol)

27. 1,4-dihydroxy-2-naphthoate octaprenyltransferase, EC 2.5.1.74
   1,4-Dihydroxy-2-naphthoate + H+ + All-trans-Octaprenyl diphosphate => 2-Demethylmenaquinol 8 + CO2 + Diphosphate  (cytosol)
   Genes: k141_386_34 and k141_386_35

28. S-adenosylmethione:2-demthylmenaquinole methyltransferase (menaquinone 8), EC 2.1.1.163
   2-Demethylmenaquinol 8 + S-Adenosyl-L-methionine => S-Adenosyl-L-homocysteine + H+ + Menaquinol 8  (cytosol)
   Genes: k141_355_1

29. Naphthoate synthase, EC 4.1.3.36
   O-Succinylbenzoyl-CoA => CoA + 1,4-Dihydroxy-2-naphthoate  (cytosol)
   Genes: k141_441_2

30. 1-deoxy-D-xylulose 5-phosphate synthase, EC 2.2.1.7
   Glyceraldehyde 3-phosphate + H+ + Pyruvate => CO2 + 1-deoxy-D-xylulose 5-phosphate  (cytosol)
   Genes: k141_282_67 or k141_382_15 or k141_386_81

31. 1-deoxy-D-xylulose reductoisomerase, EC 1.1.1.267
   1-deoxy-D-xylulose 5-phosphate + H+ + NADPH => 2-C-methyl-D-erythritol 4-phosphate + NADP+  (cytosol)
   Genes: k141_172_35 or k141_87_21

32. 2-C-methyl-D-erythritol 4-phosphate cytidylyltransferase, EC 2.7.7.60
   2-C-methyl-D-erythritol 4-phosphate + CTP + H+ => 4-(cytidine 5'-diphospho)-2-C-methyl-D-erythritol + Diphosphate  (cytosol)
   Genes: k141_233_2 or k141_432_10 or k141_432_5

33. 4-(cytidine 5'-diphospho)-2-C-methyl-D-erythritol kinase, EC 2.7.1.148
   4-(cytidine 5'-diphospho)-2-C-methyl-D-erythritol + ATP => 2-phospho-4-(cytidine 5'-diphospho)-2-C-methyl-D-erythritol + ADP + H+  (cytosol)
   Genes: k141_186_68

34. 2-C-methyl-D-erythritol 2,4-cyclodiphosphate synthase, EC 4.6.1.12
   2-phospho-4-(cytidine 5'-diphospho)-2-C-methyl-D-erythritol => 2-C-methyl-D-erythritol 2,4-cyclodiphosphate + CMP  (cytosol)
   Genes: k141_172_22 or k141_432_10

35. 2C-methyl-D-erythritol 2,4 cyclodiphosphate dehydratase
   2-C-methyl-D-erythritol 2,4-cyclodiphosphate + NADH => 1-hydroxy-2-methyl-2-(E)-butenyl 4-diphosphate + H2O + NAD+  (cytosol)
   Genes: k141_452_94

36. 1-hydroxy-2-methyl-2-(E)-butenyl 4-diphosphate reductase (dmpp), EC 1.17.1.2
   1-hydroxy-2-methyl-2-(E)-butenyl 4-diphosphate + H+ + NADH => Dimethylallyl diphosphate + H2O + NAD+  (cytosol)
   Genes: k141_28_15 or k141_389_8 or k141_452_88

37. Dimethylallyltranstransferase, EC 2.5.1.1
   Dimethylallyl diphosphate + Isopentenyl diphosphate => Geranyl diphosphate + Diphosphate  (cytosol)
   Genes: k141_282_69 or k141_28_18 or k141_92_45

38. Geranyltranstransferase, EC 2.5.1.10
   Geranyl diphosphate + Isopentenyl diphosphate => Farnesyl diphosphate + Diphosphate  (cytosol)
   Genes: k141_282_69 or k141_28_18 or k141_407_13 or k141_87_19 or k141_92_45

39. Octaprenyl pyrophosphate synthase, EC 2.5.1.90
   Farnesyl diphosphate + 5 Isopentenyl diphosphate => All-trans-Octaprenyl diphosphate + 5 Diphosphate  (cytosol)
   Genes: k141_232_20 or k141_92_45

40. Undecaprenyl diphosphate synthase, EC 2.5.1.31
   Farnesyl diphosphate + 8 Isopentenyl diphosphate + H+ => 8 Diphosphate + Undecaprenyl diphosphate  (cytosol)
   Genes: k141_407_13 or k141_87_19 or (k141_232_20 and k141_87_19)

41. 1-hydroxy-2-methyl-2-(E)-butenyl 4-diphosphate reductase (ipdp), EC 1.17.1.2
   1-hydroxy-2-methyl-2-(E)-butenyl 4-diphosphate + H+ + NADH => H2O + Isopentenyl diphosphate + NAD+  (cytosol)
   Genes: k141_389_8 or k141_452_88

42. Pyridoxine 5'-phosphate synthase
   1-deoxy-D-xylulose 5-phosphate + NAD+ + O-Phospho-4-hydroxy-L-threonine => CO2 + 2 H2O + H+ + NADH + Pyridoxine 5'-phosphate + Phosphate  (cytosol)
   Genes: k141_233_8 or k141_57_16 or (k141_233_8 and k141_57_16)

43. Pyridoxine 5'-phosphate oxidase, EC 1.4.3.5
   O2 + Pyridoxine 5'-phosphate => Hydrogen peroxide + Pyridoxal 5'-phosphate  (cytosol)
   Genes: k141_172_64

44. D-alanine transaminase
   D-Alanine + Pyridoxal 5'-phosphate => Pyridoxamine 5'-phosphate + Pyruvate  (cytosol)
   Genes: k141_146_2 or k141_238_13

45. Pyridoxamine 5'-phosphate oxidase, EC 1.4.3.5
   H2O + O2 + Pyridoxamine 5'-phosphate => Hydrogen peroxide + Ammonium + Pyridoxal 5'-phosphate  (cytosol)
   Genes: k141_172_64

46. Alanine transaminase
   L-Alanine + Pyridoxal 5'-phosphate => Pyridoxamine 5'-phosphate + Pyruvate  (cytosol)
   Genes: k141_146_2 or k141_238_13

47. Pyridoxal 5-phosphate phosphatase, EC 3.1.3.74
   H2O + Pyridoxal 5'-phosphate => Phosphate + Pyridoxal  (cytosol)
   Genes: k141_186_51 or k141_3_45

48. Pyridoxal 5-phosphate synthase, EC 4.3.3.6
   Glyceraldehyde 3-phosphate + L-Glutamine + D-Ribulose 5-phosphate <=> L-Glutamate + 3 H2O + H+ + Phosphate + Pyridoxal 5'-phosphate  (cytosol)
   Genes: k141_342_4 or (k141_342_4 and k141_342_5)

49. Pyridoxine 5-phosphate phosphatase, EC 3.1.3.74
   H2O + Pyridoxine 5'-phosphate => Phosphate + Pyridoxine  (cytosol)
   Genes: k141_186_51

50. Pyridoxine kinase, EC 2.7.1.35
   ATP + Pyridoxine => ADP + H+ + Pyridoxine 5'-phosphate  (cytosol)
   Genes: k141_407_18

51. Thiazole phosphate synthesis
   ATP + L-Cysteine + 1-deoxy-D-xylulose 5-phosphate + L-Tyrosine => 4-Hydroxy-benzyl alcohol + 4-Methyl-5-(2-phosphoethyl)-thiazole + L-Alanine + AMP + CO2 + H2O + H+ + Diphosphate  (cytosol)
   Genes: k141_196_91 or k141_206_24 or k141_316_34 or k141_455_6 or k141_98_18 or (k141_196_91 and k141_206_19) or (k141_206_19 and k141_316_33) or (k141_206_19 and k141_316_34) or (k141_206_19 and k141_455_6) or (k141_206_24 and k141_316_34) or (k141_206_19 and k141_206_20 and k141_206_24) or (k141_206_19 and k141_206_20 and k141_206_24 and k141_316_34) or (k141_206_19 and k141_206_20 and k141_206_24 and k141_206_26 and k141_316_34)

52. Thiamine-phosphate diphosphorylase, EC 2.5.1.3
   2-Methyl-4-amino-5-hydroxymethylpyrimidine diphosphate + 4-Methyl-5-(2-phosphoethyl)-thiazole + H+ => Diphosphate + Thiamin monophosphate  (cytosol)
   Genes: k141_206_25 or k141_236_2 or k141_3_99

53. Thiamine-phosphate kinase, EC 2.7.4.16
   ATP + Thiamin monophosphate => ADP + Thiamine diphosphate  (cytosol)
   Genes: k141_230_6

54. Thiamin pyrophosphatase, EC 3.6.1.-, 3.6.1.15
   H2O + Thiamine diphosphate => H+ + Phosphate + Thiamin monophosphate  (cytosol)
   Genes: k141_316_12

55. 8-amino-7-oxononanoate synthase, EC 2.3.1.47
   L-Alanine + H+ + Pimeloyl-CoA <=> 8-Amino-7-oxononanoate + CO2 + CoA  (cytosol)
   Genes: k141_164_3 or k141_168_5 or k141_63_5

56. Adenosylmethionine-8-amino-7-oxononanoate transaminase, EC 2.6.1.62
   8-Amino-7-oxononanoate + S-Adenosyl-L-methionine <=> S-Adenosyl-4-methylthio-2-oxobutanoate + 7,8-Diaminononanoate  (cytosol)
   Genes: k141_168_6

57. Dethiobiotin synthase, EC 6.3.3.3
   ATP + CO2 + 7,8-Diaminononanoate => ADP + Dethiobiotin + 3 H+ + Phosphate  (cytosol)
   Genes: k141_168_2

58. Biotin synthase (ala-L producing)
   L-Cysteine + Dethiobiotin <=> L-Alanine + Biotin + 2 H+  (cytosol)
   Genes: k141_168_7

59. Biotin synthase, EC 2.8.1.6
   Dethiobiotin + 2 Sulfur <=> Biotin + Hydrogen sulfide  (cytosol)
   Genes: k141_168_7 or k141_98_19

60. Biotin synthase, EC 2.8.1.6
   S-Adenosyl-L-methionine + Dethiobiotin + Sulfur => Biotin + 5'-Deoxyadenosine + H+ + L-Methionine  (cytosol)
   Genes: k141_168_7

61. DTBTST
   2 S-Adenosyl-L-methionine + Dethiobiotin + Sulfur => Biotin + 2 5'-Deoxyadenosine + 2 L-Methionine  (cytosol)
   Genes: k141_168_7

62. 2-succinyl-5-enolpyruvyl-6-hydroxy-3-cyclohexene-1-carboxylate synthase, EC 2.2.1.9
   2-Oxoglutarate + H+ + Isochorismate => 2-succinyl-5-enolpyruvyl-6-hydroxy-3-cyclohexene-1-carboxylate + CO2  (cytosol)
   Genes: k141_441_3

63. 2-succinyl-6-hydroxy-2,4-cyclohexadiene 1-carboxylate synthase, EC 4.2.99.20
   2-succinyl-5-enolpyruvyl-6-hydroxy-3-cyclohexene-1-carboxylate => 2-Succinyl-6-hydroxy-2,4-cyclohexadiene-1-carboxylate + Pyruvate  (cytosol)
   Genes: k141_441_3

64. 4-Hydroxy-L-threonine synthase, EC 4.2.3.1
   H2O + O-Phospho-4-hydroxy-L-threonine => 4-Hydroxy-L-threonine + Phosphate  (cytosol)
   Genes: k141_200_7

65. 4-Hydroxy-L-threonine kinase, EC 2.7.1
   4-Hydroxy-L-threonine + ATP => ADP + H+ + O-Phospho-4-hydroxy-L-threonine  (cytosol)

66. 4-amino-4-deoxychorismate synthase, EC 2.6.1.85
   Chorismate + L-Glutamine => 4-amino-4-deoxychorismate + L-Glutamate  (cytosol)
   Genes: k141_397_2 or k141_444_7 or (k141_397_2 and k141_397_3) or (k141_397_2 and k141_444_7)

67. 4-aminobenzoate synthase, EC 4.1.3.38
   4-amino-4-deoxychorismate => 4-Aminobenzoate + H+ + Pyruvate  (cytosol)
   Genes: k141_397_2 or k141_398_72 or k141_444_7

68. Adenosyl cobinamide kinase, EC 2.7.1.156
   Adenosyl cobinamide + ATP => Adenosyl cobinamide phosphate + ADP + H+  (cytosol)
   Genes: k141_342_108 or k141_63_20

69. 4-amino-2-methyl-5-phosphomethylpyrimidine synthetase
   5-amino-1-(5-phospho-D-ribosyl)imidazole + H2O + NAD+ => 4-Amino-2-methyl-5-phosphomethylpyrimidine + 2 Formate + 3 H+ + NADH  (cytosol)
   Genes: k141_206_23

70. Phosphomethylpyrimidine kinase, EC 2.7.4.7
   4-Amino-2-methyl-5-phosphomethylpyrimidine + ATP => 2-Methyl-4-amino-5-hydroxymethylpyrimidine diphosphate + ADP  (cytosol)
   Genes: k141_196_108 or k141_236_2 or k141_3_100 or k141_407_18

71. 2-Methyl-4-amino-5-hydroxymethylpyrimidine diphosphatase
   2-Methyl-4-amino-5-hydroxymethylpyrimidine diphosphate + H2O => 4-Amino-2-methyl-5-phosphomethylpyrimidine + H+ + Phosphate  (cytosol)
   Genes: k141_3_45

72. Aspartate 1-decarboxylase, EC 4.1.1.11, 4.1.1.15
   L-Aspartate + H+ => Beta-Alanine + CO2  (cytosol)
   Genes: k141_149_6 or k141_401_5

73. Pantothenate synthase, EC 6.3.2.1
   Beta-Alanine + ATP + (R)-Pantoate => AMP + H+ + (R)-Pantothenate + Diphosphate  (cytosol)
   Genes: k141_401_6

74. Pantothenate kinase, EC 2.7.1.33
   ATP + (R)-Pantothenate => D-4'-Phosphopantothenate + ADP + H+  (cytosol)
   Genes: k141_267_30 or k141_398_68

75. Phosphopantothenate-cysteine ligase, EC 6.3.2.5
   D-4'-Phosphopantothenate + CTP + L-Cysteine => N-((R)-4-Phosphopantothenoyl)-L-cysteine + CMP + H+ + Diphosphate  (cytosol)
   Genes: k141_267_31

76. Phosphopantothenoylcysteine decarboxylase, EC 4.1.1.36
   N-((R)-4-Phosphopantothenoyl)-L-cysteine + H+ => CO2 + Pantetheine 4'-phosphate  (cytosol)
   Genes: k141_267_31 or k141_401_15

77. Pantetheine-phosphate adenylyltransferase, EC 2.7.7.3
   ATP + H+ + Pantetheine 4'-phosphate => Dephospho-CoA + Diphosphate  (cytosol)
   Genes: k141_251_18

78. Dephospho-CoA kinase, EC 2.7.1.24
   ATP + Dephospho-CoA => ADP + CoA + H+  (cytosol)
   Genes: k141_210_48 or k141_232_42

79. L-aspartate oxidase
   L-Aspartate + Ubiquinone-8 => H+ + Iminoaspartate + Ubiquinol-8  (cytosol)
   Genes: k141_461_10

80. Quinolinate synthase, EC 2.5.1.72
   Dihydroxyacetone phosphate + Iminoaspartate => 2 H2O + Phosphate + Quinolinate  (cytosol)
   Genes: k141_298_23

81. Nicotinate-nucleotide diphosphorylase (carboxylating), EC 2.4.2.19
   2 H+ + 5-Phospho-alpha-D-ribose 1-diphosphate + Quinolinate => CO2 + Nicotinate D-ribonucleotide + Diphosphate  (cytosol)
   Genes: k141_215_33

82. L-aspartate oxidase
   L-Aspartate + Menaquinone 8 => H+ + Iminoaspartate + Menaquinol 8  (cytosol)
   Genes: k141_461_10

83. L-aspartate oxidase, EC 1.5.99
   L-Aspartate + Fumarate => H+ + Iminoaspartate + Succinate  (cytosol)
   Genes: k141_461_10

84. L-aspartate oxidase, EC 1.4.3.16
   L-Aspartate + O2 => Hydrogen peroxide + H+ + Iminoaspartate  (cytosol)
   Genes: k141_461_10

85. 6-carboxyhexanoate-CoA ligase, EC 6.2.1.14
   ATP + CoA + Pimelate => AMP + Pimeloyl-CoA + Diphosphate  (cytosol)

86. 3,4-Dihydroxy-2-butanone-4-phosphate synthase, EC 4.1.99.12
   D-Ribulose 5-phosphate => 3,4-dihydroxy-2-butanone 4-phosphate + Formate  (cytosol)
   Genes: k141_374_11 or k141_98_8

87. Riboflavin synthase, EC 2.5.1.78, 2.5.1.9
   4-(1-D-Ribitylamino)-5-aminouracil + 3,4-dihydroxy-2-butanone 4-phosphate => 6,7-Dimethyl-8-(1-D-ribityl)lumazine + 2 H2O + Phosphate  (cytosol)
   Genes: k141_371_9 or k141_7_5 or (k141_371_9 and k141_7_5)

88. Riboflavin synthase, EC 2.5.1.9
   2 6,7-Dimethyl-8-(1-D-ribityl)lumazine => 4-(1-D-Ribitylamino)-5-aminouracil + Riboflavin C17H20N4O6  (cytosol)
   Genes: k141_371_9 or k141_7_5 or (k141_371_9 and k141_7_5)

89. Flavin reductase, EC 1.5.1.30, 1.5.1.41
   H+ + NADPH + Riboflavin C17H20N4O6 => NADP+ + Reduced riboflavin  (cytosol)
   Genes: k141_432_138

90. Riboflavin kinase, EC 2.7.1.26
   ATP + Riboflavin C17H20N4O6 => ADP + FMN C17H19N4O9P + H+  (cytosol)
   Genes: k141_239_28 or k141_290_22

91. FMN adenylyltransferase, EC 2.7.7.2
   ATP + FMN C17H19N4O9P + H+ => FAD + Diphosphate  (cytosol)
   Genes: k141_239_28 or k141_290_22

92. FMN reductase, EC 1.5.1.-, 1.5.1.36, 1.5.1.39, 1.5.1.41, 1.5.1.42
   FMN C17H19N4O9P + H+ + NADH => Reduced FMN + NAD+  (cytosol)
   Genes: k141_196_140

93. FMN reductase, EC 1.5.1.-, 1.5.1.38, 1.5.1.39
   FMN C17H19N4O9P + H+ + NADPH => Reduced FMN + NADP+  (cytosol)
   Genes: k141_196_140 or k141_386_8 or k141_432_138

94. 2,3-dihydroxybenzoylserine hydrolase
   2,3-dihydroxybenzoylserine + H2O => 2,3-Dihydroxybenzoate + L-Serine  (cytosol)

95. 2,3-dihydro-2,3-dihydroxybenzoate dehydrogenase, EC 1.3.1.28
   2,3-Dihydro-2,3-dihydroxybenzoate + NAD+ <=> 2,3-Dihydroxybenzoate + H+ + NADH  (cytosol)
   Genes: k141_293_15 or k141_432_231

96. Dihydromonapterin reductase
   Dihydromonapterin + H+ + NADPH => NADP+ + Tetrahydromonapterin  (cytosol)
   Genes: k141_386_53

97. 1-Deoxy-D-xylulose kinase, EC 2.7.1
   ATP + 1-deoxy-D-xylulose => ADP + 1-deoxy-D-xylulose 5-phosphate + H+  (cytosol)
   Genes: k141_236_35

98. Erythrose 4-phosphate dehydrogenase, EC 1.2.1.72
   D-Erythrose 4-phosphate + H2O + NAD+ <=> 4-Phospho-D-erythronate + 2 H+ + NADH  (cytosol)
   Genes: k141_292_39 or k141_432_87

99. Erythronate 4-phosphate (4per) dehydrogenase, EC 1.1.1.290
   4-Phospho-D-erythronate + NAD+ <=> H+ + NADH + 2-Oxo-3-hydroxy-4-phosphobutanoate  (cytosol)
   Genes: k141_46_42 or k141_80_5

100. GDP diphosphokinase, EC 2.7.6.5
   ATP + GDP => AMP + H+ + Guanosine 3',5'-bis(diphosphate)  (cytosol)
   Genes: k141_20_4 or k141_366_168

101. Guanosine-3',5'-bis(diphosphate) 3'-diphosphatase, EC 3.1.7.2
   H2O + Guanosine 3',5'-bis(diphosphate) => GDP + Diphosphate  (cytosol)
   Genes: k141_20_4 or k141_366_168 or k141_393_50 or k141_65_18

102. Glutathione oxidoreductase, EC 1.8.1.7
   Oxidized glutathione + H+ + NADPH <=> 2 Reduced glutathione + NADP+  (cytosol)
   Genes: k141_198_2 or k141_432_177 or k141_441_7

103. Glutathione hydralase (periplasmic), EC 3.4.19.13
   Reduced glutathione + H2O => Cys Gly + L-Glutamate  (periplasm)

104. GTP cyclohydrolase I, EC 3.5.4.16
   GTP + H2O => 2-Amino-4-hydroxy-6-(erythro-1,2,3-trihydroxypropyl)dihydropteridine triphosphate + Formate + H+  (cytosol)
   Genes: k141_196_195 or k141_282_98 or k141_295_8

105. Dihydroneopterin triphosphate pyrophosphatase, EC 3.6.1.67
   2-Amino-4-hydroxy-6-(erythro-1,2,3-trihydroxypropyl)dihydropteridine triphosphate + H2O => Dihydroneopterin monophosphate + H+ + Diphosphate  (cytosol)
   Genes: k141_200_44 or k141_289_25 or k141_342_38 or k141_3_116 or k141_401_2

106. Dihydroneopterin monophosphate dephosphorylase, EC 3.6.1.-
   Dihydroneopterin monophosphate + H2O => Dihydroneopterin + Phosphate  (cytosol)
   Genes: k141_200_44 or k141_342_38 or k141_366_3 or k141_3_116

107. Dihydroneopterin aldolase reversible, EC 4.1.2.25
   Dihydroneopterin <=> 6-hydroxymethyl dihydropterin + Glycolaldehyde  (cytosol)
   Genes: k141_160_11 or k141_409_10

108. 6-hydroxymethyl-dihydropterin pyrophosphokinase, EC 2.7.6.3
   6-hydroxymethyl dihydropterin + ATP => 6-hydroxymethyl-dihydropterin pyrophosphate + AMP + H+  (cytosol)
   Genes: k141_123_34 or k141_359_5 or k141_386_95 or k141_386_97

109. GTP cyclohydrolase II (25drapp), EC 3.5.4.25
   GTP + 3 H2O => 2,5-Diamino-6-(ribosylamino)-4-(3H)-pyrimidinone 5'-phosphate + Formate + 2 H+ + Diphosphate  (cytosol)
   Genes: k141_374_11

110. Diaminohydroxyphosphoribosylaminopryrimidine deaminase (25drapp), EC 3.5.4.26
   2,5-Diamino-6-(ribosylamino)-4-(3H)-pyrimidinone 5'-phosphate + H2O + H+ => 5-Amino-6-(5'-phosphoribosylamino)uracil + Ammonium  (cytosol)
   Genes: k141_407_11

111. 5-amino-6-(5-phosphoribosylamino)uracil reductase, EC 1.1.1.193
   5-Amino-6-(5'-phosphoribosylamino)uracil + H+ + NADPH => 5-Amino-6-(5'-phosphoribitylamino)uracil + NADP+  (cytosol)
   Genes: k141_407_11

112. Pyrimidine phosphatase, EC 3.1.3.-, 3.1.3.104
   5-Amino-6-(5'-phosphoribitylamino)uracil + H2O => 4-(1-D-Ribitylamino)-5-aminouracil + Phosphate  (cytosol)
   Genes: k141_20_20 or k141_57_21 or (k141_371_9 and k141_7_5)

113. GTP diphosphokinase, EC 2.7.6.5
   ATP + GTP => AMP + Guanosine 3'-diphosphate 5'-triphosphate + H+  (cytosol)
   Genes: k141_20_4 or k141_366_168 or k141_393_50

114. Guanosine 3'-diphosphate 5'-triphosphate 3'-diphosphatase, EC 3.1.7.2
   Guanosine 3'-diphosphate 5'-triphosphate + H2O => GTP + Diphosphate  (cytosol)
   Genes: k141_366_168 or k141_65_18

115. Guanosine-5'-triphosphate,3'-diphosphate diphosphatase, EC 3.6.1.11, 3.6.1.40
   Guanosine 3'-diphosphate 5'-triphosphate + H2O => H+ + Phosphate + Guanosine 3',5'-bis(diphosphate)  (cytosol)
   Genes: k141_369_22 or k141_3_34

116. Hydroxyethylthiazole kinase, EC 2.7.1.50
   4-Methyl-5-(2-hydroxyethyl)-thiazole + ATP => 4-Methyl-5-(2-phosphoethyl)-thiazole + ADP + H+  (cytosol)
   Genes: k141_206_25 or k141_233_4 or k141_3_98 or k141_3_99 or k141_98_18

117. Hydroxymethylpyrimidine kinase (ATP), EC 2.7.1.49
   4-Amino-5-hydroxymethyl-2-methylpyrimidine + ATP => 4-Amino-2-methyl-5-phosphomethylpyrimidine + ADP + H+  (cytosol)
   Genes: k141_236_2 or k141_3_100

118. Isochorismate synthase, EC 5.4.4.2
   Chorismate <=> Isochorismate  (cytosol)
   Genes: k141_441_3 or k141_441_4

119. Isochorismatase, EC 3.3.2.1
   H2O + Isochorismate => 2,3-Dihydro-2,3-dihydroxybenzoate + Pyruvate  (cytosol)
   Genes: k141_239_17

120. L threonine kinase, EC 2.7.1.177
   ATP + L-Threonine => ADP + H+ + L-Threonine O-3-phosphate  (cytosol)
   Genes: k141_342_104 or k141_366_71

121. L threonine phosphate decarboxylase, EC 4.1.1.81
   H+ + L-Threonine O-3-phosphate => D-1-Aminopropan-2-ol O-phosphate + CO2  (cytosol)
   Genes: k141_133_43 or k141_342_113

122. 3-methyl-2-oxobutanoate hydroxymethyltransferase, EC 2.1.2.11
   3-Methyl-2-oxobutanoate + H2O + 5,10-Methylenetetrahydrofolate => 2-Dehydropantoate + 5,6,7,8-Tetrahydrofolate  (cytosol)
   Genes: k141_349_20

123. 2-dehydropantoate 2-reductase, EC 1.1.1.169
   2-Dehydropantoate + H+ + NADPH => NADP+ + (R)-Pantoate  (cytosol)
   Genes: k141_65_1

124. NAD diphosphatase, EC 3.6.1.22, 3.6.1.9
   H2O + NAD+ => AMP + 2 H+ + NMN  (cytosol)
   Genes: k141_386_117 or k141_401_2 or k141_69_7

125. Nicotinamide-nucleotide adenylyltransferase, EC 2.7.7.1, 2.7.7.18
   ATP + H+ + NMN => NAD+ + Diphosphate  (cytosol)
   Genes: k141_172_26

126. Nicotinamide-nucleotide amidase, EC 3.5.1.42
   H2O + NMN => Ammonium + Nicotinate D-ribonucleotide  (cytosol)
   Genes: k141_56_39

127. NAD kinase, EC 2.7.1.23
   ATP + NAD+ => ADP + H+ + NADP+  (cytosol)
   Genes: k141_20_3 or k141_233_9

128. NAD synthase (nh3), EC 6.3.1.5, 6.3.5.1
   ATP + Deamino-NAD+ + Ammonium => AMP + H+ + NAD+ + Diphosphate  (cytosol)
   Genes: k141_215_23 or k141_398_64

129. Nicotinic acid mononucleotide pyrophosphorylase, EC 6.3.4.21
   ATP + H2O + Nicotinate + 5-Phospho-alpha-D-ribose 1-diphosphate => ADP + Nicotinate D-ribonucleotide + Phosphate + Diphosphate  (cytosol)
   Genes: k141_239_16

130. PDBL_3
   Dihydroxyacetone phosphate + L-Glutamine + D-Ribulose 5-phosphate => L-Glutamate + 3 H2O + H+ + Phosphate + Pyridoxal 5'-phosphate  (cytosol)
   Genes: k141_342_4 and k141_342_5

131. PDBL_4
   Dihydroxyacetone phosphate + L-Glutamine + Alpha-D-Ribose 5-phosphate => L-Glutamate + 3 H2O + H+ + Phosphate + Pyridoxal 5'-phosphate  (cytosol)
   Genes: k141_342_4 and k141_342_5

132. Pyridoxamine kinase, EC 2.7.1.35
   ATP + Pyridoxamine => ADP + H+ + Pyridoxamine 5'-phosphate  (cytosol)
   Genes: k141_407_18

133. Tyrosine lyase, EC 4.1.99.19
   S-Adenosyl-L-methionine + NADPH + L-Tyrosine => P-Cresol + 5'-Deoxyadenosine + Dehydroglycine + H+ + L-Methionine + NADP+  (cytosol)
   Genes: k141_206_24

134. Iron-sulfur cluster damage (peroxide, spontaneous)
   2 [4Fe-4S] iron-sulfur cluster + Hydrogen peroxide + 2 H+ => 2 [3Fe-4S] damaged iron-sulfur cluster + 2 Iron (Fe3+) + 2 H2O  (cytosol)
   Genes: none (spontaneous)

135. Iron-sulfur cluster repair
   [3Fe-4S] damaged iron-sulfur cluster + Fe2+ => [4Fe-4S] iron-sulfur cluster  (cytosol)
   Genes: k141_369_11

Genes: k141_3_45, k141_196_151, k141_432_212, k141_200_7, k141_398_66, k141_397_2, k141_398_72, k141_444_7, k141_397_3, k141_342_108, k141_63_20, k141_146_2, k141_238_13, k141_168_6, k141_355_1, k141_206_23, k141_164_3, k141_168_5, k141_63_5, k141_407_11, k141_149_6, k141_401_5, k141_461_10, k141_168_7, k141_98_19, k141_186_68, k141_196_176, k141_239_26, k141_374_11, k141_98_8, k141_168_2, k141_293_15, k141_432_231, k141_28_28, k141_366_128, k141_366_129, k141_386_53, k141_386_97, k141_232_56, k141_96_16, k141_386_34, k141_386_35, k141_441_2, k141_160_11, k141_409_10, k141_123_34, k141_282_69, k141_28_18, k141_92_45, k141_28_15, k141_389_8, k141_452_88, k141_200_44, k141_342_38, k141_366_3, k141_3_116, k141_289_25, k141_401_2, k141_210_48, k141_232_42, k141_65_1, k141_172_35, k141_87_21, k141_282_67, k141_382_15, k141_386_81, k141_236_35, k141_292_39, k141_432_87, k141_369_11, k141_432_138, k141_239_28, k141_290_22, k141_196_140, k141_386_8, k141_452_6, k141_20_4, k141_366_168, k141_65_18, k141_452_5, k141_432_12, k141_69_5, k141_407_13, k141_87_19, k141_198_2, k141_432_177, k141_441_7, k141_196_195, k141_282_98, k141_295_8, k141_369_22, k141_3_34, k141_393_50, k141_206_25, k141_233_4, k141_3_98, k141_3_99, k141_98_18, k141_452_8, k141_236_2, k141_3_100, k141_359_5, k141_386_95, k141_441_3, k141_441_4, k141_239_17, k141_342_104, k141_366_71, k141_452_94, k141_172_22, k141_432_10, k141_233_2, k141_432_5, k141_349_20, k141_386_117, k141_69_7, k141_20_3, k141_233_9, k141_215_23, k141_398_64, k141_239_16, k141_172_26, k141_56_39, k141_215_33, k141_232_20, k141_56_2, k141_401_6, k141_342_4, k141_342_5, k141_172_64, k141_233_8, k141_57_16, k141_186_51, k141_46_42, k141_80_5, k141_20_20, k141_57_21, k141_371_9, k141_7_5, k141_196_108, k141_407_18, k141_267_30, k141_398_68, k141_452_10, k141_267_31, k141_401_15, k141_407_10, k141_251_18, k141_298_23, k141_452_11, k141_452_9, k141_7_3, k141_316_12, k141_133_43, k141_342_113, k141_196_91, k141_206_24, k141_316_34, k141_455_6, k141_206_19, k141_316_33, k141_206_20, k141_206_26, k141_230_6